Metabolic pathways - Crassaminicella thermophila (part 4 of 5)
KEGG pathway crs01100
Organism: Crassaminicella thermophila (Prokaryotes > Bacteria > Clostridia > Crassaminicella)
Derived from the reference map by orthology, which does not show that the pathway is active here.

[Further reactions]
* (3S)-3-Hydroxyadipyl-CoA <=> 3-Oxoadipyl-CoA. (3S)-3-Hydroxyadipyl-CoA + NAD+ <=> 3-Oxoadipyl-CoA + NADH + H+ (R06941, EC 1.1.1.157). Catalysed by 3-hydroxybutyryl-CoA dehydrogenase: FQB35_01040.
* Oxaloacetate + Propanoyl-CoA <=> 2-Methylcitrate. 2-Methylcitrate + CoA <=> Propanoyl-CoA + Oxaloacetate + H2O (R00931, EC 2.3.3.5). Catalysed by 2-methylcitrate synthase: FQB35_02975.
* L-Leucine <=> 4-Methyl-2-oxopentanoate. L-Leucine + 2-Oxoglutarate <=> 4-Methyl-2-oxopentanoate + L-Glutamate (R01090, EC 2.6.1.42). Catalysed by branched-chain amino acid aminotransferase: FQB35_02070, FQB35_03805.
* Oxaloacetate <=> L-Aspartate. L-Aspartate + 2-Oxoglutarate <=> Oxaloacetate + L-Glutamate (R00355, EC 2.6.1.1). Catalysed by aspartate aminotransferase: FQB35_02780, FQB35_05280, FQB35_13255; aspartate aminotransferase: FQB35_00990.
* Anthraniloyl-CoA <=> 2-Methylquinolin-4-ol. Anthraniloyl-CoA + 2 Malonyl-CoA <=> 2-Methylquinolin-4-ol + 3 CO2 + 3 CoA (R12049, EC 2.3.1.-). Catalysed by acyl carrier protein: acpP (FQB35_06355), FQB35_11010, acpP (FQB35_12710).
* Indoleglycerol phosphate <=> Indole. Indoleglycerol phosphate <=> Indole + D-Glyceraldehyde 3-phosphate (R02340, EC 4.2.1.20). Catalysed by tryptophan synthase alpha chain: FQB35_04940; tryptophan synthase beta chain: trpB.
* 2,3,4,5-Tetrahydrodipicolinate <=> LL-2,6-Diaminoheptanedioate. LL-2,6-Diaminoheptanedioate + 2-Oxoglutarate <=> 2,3,4,5-Tetrahydrodipicolinate + L-Glutamate + H2O (R07613, EC 2.6.1.83). Catalysed by LL-diaminopimelate aminotransferase: FQB35_11045.
* 5,10-Methylenetetrahydrofolate <=> 5-Methyltetrahydrofolate. 5-Methyltetrahydrofolate + NAD+ <=> 5,10-Methylenetetrahydrofolate + NADH + H+ (R07168, EC 1.5.1.54). Catalysed by methylenetetrahydrofolate reductase (NADH): metF (FQB35_11360).
* Thiamin monophosphate <=> Thiamine. Thiamin monophosphate + H2O <=> Thiamine + Orthophosphate (R02135, EC 3.1.3.100). Catalysed by ribosome biogenesis GTPase / thiamine phosphate phosphatase: rsgA (FQB35_06245).
* Thiamine <=> Thiamin diphosphate. ATP + Thiamine <=> AMP + Thiamin diphosphate (R00619, EC 2.7.6.2). Catalysed by thiamine pyrophosphokinase: FQB35_06255.
* (S)-Allantoin <=> Allantoate. (S)-Allantoin + H2O <=> Allantoate (R02425, EC 3.5.2.5). Catalysed by allantoinase: FQB35_13070.
* 7,8-Dihydroneopterin 3'-triphosphate <=> 6-Pyruvoyltetrahydropterin. 7,8-Dihydroneopterin 3'-triphosphate <=> 6-Pyruvoyltetrahydropterin + Triphosphate (R04286, EC 4.2.3.12). Catalysed by 6-pyruvoyltetrahydropterin/6-carboxytetrahydropterin synthase: queD.
* Ammonia <=> L-Glutamine. ATP + L-Glutamate + Ammonia <=> ADP + Orthophosphate + L-Glutamine (R00253, EC 6.3.1.2). Catalysed by glutamine synthetase: FQB35_11130, glnA (FQB35_11605).
* L-Arginine <=> L-Ornithine + Urea. L-Arginine + H2O <=> L-Ornithine + Urea (R00551, EC 3.5.3.1). Catalysed by arginase: rocF (FQB35_05045).
* D-Glyceraldehyde <=> D-Glycerate. D-Glyceraldehyde + H2O + Oxidized ferredoxin <=> D-Glycerate + H+ + Reduced ferredoxin (R08571, EC 1.2.7.5). Catalysed by aldehyde:ferredoxin oxidoreductase: FQB35_08540.
* Propanoyl-CoA <=> Propenoyl-CoA. Electron-transferring flavoprotein + Propanoyl-CoA <=> Reduced electron-transferring flavoprotein + Propenoyl-CoA (R04432, EC 1.3.8.1). Catalysed by butyryl-CoA dehydrogenase: FQB35_12695.
* GTP <=> (8S)-3',8-Cyclo-7,8-dihydroguanosine 5'-triphosphate. GTP + S-Adenosyl-L-methionine + Reduced acceptor <=> (8S)-3',8-Cyclo-7,8-dihydroguanosine 5'-triphosphate + 5'-Deoxyadenosine + L-Methionine + Acceptor (R09394, EC 4.1.99.22). Catalysed by GTP 3',8-cyclase: moaA (FQB35_03885).
* (8S)-3',8-Cyclo-7,8-dihydroguanosine 5'-triphosphate <=> Precursor Z. (8S)-3',8-Cyclo-7,8-dihydroguanosine 5'-triphosphate + H2O <=> Precursor Z + Diphosphate (R11372, EC 4.6.1.17). Catalysed by cyclic pyranopterin monophosphate synthase: moaC (FQB35_03890).
* Adenylated molybdopterin <=> Molybdoenzyme molybdenum cofactor. Adenylated molybdopterin + Molybdate <=> Molybdoenzyme molybdenum cofactor + AMP + H2O (R09735, EC 2.10.1.1). Catalysed by molybdopterin molybdotransferase: FQB35_03875, FQB35_03880.
* L-Serine <=> Pyruvate. L-Serine <=> Pyruvate + Ammonia (R00220, EC 4.3.1.17). Catalysed by L-serine dehydratase: sdaAB (FQB35_11515), sdaAA (FQB35_11520).
* 8-Amino-7-(carboxyamino)nonanoate <=> Dethiobiotin. 8-Amino-7-(carboxyamino)nonanoate + ATP <=> Dethiobiotin + ADP + Orthophosphate (R12934, EC 6.3.3.3). Catalysed by dethiobiotin synthetase: bioD.
* D-Glucose 1-phosphate <=> CDP-glucose. CTP + D-Glucose 1-phosphate <=> Diphosphate + CDP-glucose (R00956, EC 2.7.7.33). Catalysed by glucose-1-phosphate cytidylyltransferase: rfbF (FQB35_06750).
* Decaprenol phosphate + UDP-N-acetyl-D-glucosamine <=> GlcNAc-pyrophosphoryldecaprenol. UDP-N-acetyl-D-glucosamine + Decaprenol phosphate <=> UMP + GlcNAc-pyrophosphoryldecaprenol (R12075, EC 2.7.8.35). Catalysed by UDP-GlcNAc:undecaprenyl-phosphate/decaprenyl-phosphate GlcNAc-1-phosphate transferase: FQB35_13655.
* GDP-4-dehydro-6-deoxy-D-mannose <=> GDP-4-amino-4,6-dideoxy-alpha-D-mannose. GDP-4-amino-4,6-dideoxy-alpha-D-mannose + 2-Oxoglutarate <=> GDP-4-dehydro-6-deoxy-D-mannose + L-Glutamate (R10460, EC 2.6.1.102). Catalysed by perosamine synthetase: FQB35_02455.
* 3'-Phosphoadenylyl sulfate <=> Sulfite. Thioredoxin + 3'-Phosphoadenylyl sulfate <=> Thioredoxin disulfide + Sulfite + Adenosine 3',5'-bisphosphate (R02021, EC 1.8.4.8). Catalysed by phosphoadenosine phosphosulfate reductase: FQB35_03645.
* 1-Acyl-sn-glycerol 3-phosphate <=> Phosphatidate. Phosphatidate + CoA <=> 1-Acyl-sn-glycerol 3-phosphate + Acyl-CoA (R02241, EC 2.3.1.51). Catalysed by 1-acyl-sn-glycerol-3-phosphate acyltransferase: FQB35_15305.
* (S)-1-Pyrroline-5-carboxylate <=> L-Proline. L-Proline + NAD+ <=> (S)-1-Pyrroline-5-carboxylate + NADH + H+ (R01248, EC 1.5.1.2). Catalysed by pyrroline-5-carboxylate reductase: proC.
* Succinate semialdehyde <=> Succinate. Succinate semialdehyde + NAD+ + H2O <=> Succinate + NADH + H+ (R00713, EC 1.2.1.16). Catalysed by succinate-semialdehyde dehydrogenase / glutarate-semialdehyde dehydrogenase: FQB35_00690.
* Succinate semialdehyde <=> Succinate. Succinate semialdehyde + NADP+ + H2O <=> Succinate + NADPH + H+ (R00714, EC 1.2.1.16, 1.2.1.79). Catalysed by succinate-semialdehyde dehydrogenase / glutarate-semialdehyde dehydrogenase: FQB35_00690.
* L-Ornithine <=> D-Ornithine (R00672, EC 5.1.1.12). Catalysed by ornithine racemase: FQB35_06715, FQB35_15010.
* L-Arogenate <=> L-Phenylalanine. L-Arogenate <=> L-Phenylalanine + H2O + CO2 (R00691, EC 4.2.1.51). Catalysed by chorismate mutase / prephenate dehydratase: FQB35_04970.
* L-Histidine <=> D-Histidine (R12313, EC 5.1.1.24). Catalysed by histidine racemase: FQB35_12585.
* 2,4-Diacetamido-2,4,6-trideoxy-D-mannopyranose <=> N,N'-Diacetyllegionaminate. 2,4-Diacetamido-2,4,6-trideoxy-D-mannopyranose + Phosphoenolpyruvate + H2O <=> N,N'-Diacetyllegionaminate + Orthophosphate (R10304, EC 2.5.1.101). Catalysed by N,N'-diacetyllegionaminate synthase: neuB (FQB35_02420).
* Ubiquinone + NADH + H+ => Ubiquinol + NAD+. Ubiquinone + NADH + H+ + 4 H+ <=> Ubiquinol + NAD+ + 4 H+ (R11945, EC 7.1.1.2). Catalysed by NADH-quinone oxidoreductase subunit E: nuoE (FQB35_02865), nuoE (FQB35_14705); NADH-quinone oxidoreductase subunit F: FQB35_11215; NADH-quinone oxidoreductase subunit G: FQB35_14720.
* D-Ribose 5-phosphate <=> 5-Phospho-alpha-D-ribose 1-diphosphate. ATP + D-Ribose 5-phosphate <=> AMP + 5-Phospho-alpha-D-ribose 1-diphosphate (R01049, EC 2.7.6.1). Catalysed by ribose-phosphate pyrophosphokinase: FQB35_01110.
* D-Ribose 5-phosphate + D-Glyceraldehyde 3-phosphate + L-Glutamine <=> Pyridoxal phosphate. D-Ribose 5-phosphate + D-Glyceraldehyde 3-phosphate + L-Glutamine <=> Pyridoxal phosphate + L-Glutamate + 3 H2O + Orthophosphate (R10089, EC 4.3.3.6). Catalysed by pyridoxal 5'-phosphate synthase pdxS subunit: pdxS (FQB35_08620); pyridoxal 5'-phosphate synthase pdxT subunit: pdxT (FQB35_08615).
* 2-Oxoadipate <=> Glutaryl-CoA. 2-Oxoadipate + CoA + NAD+ <=> Glutaryl-CoA + CO2 + NADH + H+ (R01933, EC 1.2.1.-). Catalysed by dihydrolipoyl dehydrogenase: lpdA, FQB35_12375.
* Malonyl-[acyl-carrier protein] + Hexadecanoyl-[acp] <=> 3-Oxostearoyl-[acp]. Hexadecanoyl-[acp] + Malonyl-[acyl-carrier protein] <=> 3-Oxostearoyl-[acp] + Acyl-carrier protein + CO2 (R07762, EC 2.3.1.179). Catalysed by 3-oxoacyl-[acyl-carrier-protein] synthase II: fabF.
* 3-Oxostearoyl-[acp] <=> (3R)-3-Hydroxyoctadecanoyl-[acyl-carrier protein]. 3-Oxostearoyl-[acp] + NADPH + H+ <=> (3R)-3-Hydroxyoctadecanoyl-[acyl-carrier protein] + NADP+ (R07763, EC 1.1.1.100). Catalysed by 3-oxoacyl-[acyl-carrier protein] reductase: fabG.
* (3R)-3-Hydroxyoctadecanoyl-[acyl-carrier protein] <=> (2E)-Octadecenoyl-[acp]. (3R)-3-Hydroxyoctadecanoyl-[acyl-carrier protein] <=> (2E)-Octadecenoyl-[acp] + H2O (R07764, EC 2.3.1.-, 4.2.1.-). Catalysed by 3-hydroxyacyl-[acyl-carrier-protein] dehydratase: fabZ.
* (2E)-Octadecenoyl-[acp] <=> Octadecanoyl-[acyl-carrier protein]. (2E)-Octadecenoyl-[acp] + NADH + H+ <=> Octadecanoyl-[acyl-carrier protein] + NAD+ (R07765, EC 1.3.1.9). Catalysed by enoyl-[acyl-carrier protein] reductase I: fabI; enoyl-[acyl-carrier protein] reductase II: fabK.
* Octanoic acid <=> [Lipoyl-carrier protein E2]-N6-octanoyl-L-lysine. ATP + Octanoic acid + Lipoyl-carrier protein E2 <=> [Lipoyl-carrier protein E2]-N6-octanoyl-L-lysine + AMP + Diphosphate (R12429, EC 6.3.1.20). Catalysed by lipoate---protein ligase: FQB35_02730.
* CoA <=> Acyl-carrier protein. CoA + Apo-[acyl-carrier protein] <=> Adenosine 3',5'-bisphosphate + Acyl-carrier protein (R01625, EC 2.7.8.7). Catalysed by holo-[acyl-carrier protein] synthase: FQB35_03095.
* Butanoyl-CoA <=> Acetoacetyl-CoA. Butanoyl-CoA + Acetoacetate <=> Butanoic acid + Acetoacetyl-CoA (R01365, EC 2.8.3.9). Catalysed by acetate CoA/acetoacetate CoA-transferase alpha subunit: FQB35_03405, atoD (FQB35_13625); acetate CoA/acetoacetate CoA-transferase beta subunit: FQB35_03410, FQB35_13620.
* Acetoacetyl-CoA <=> Acetoacetate. Acetoacetyl-CoA + Acetate <=> Acetoacetate + Acetyl-CoA (R01359, EC 2.8.3.8). Catalysed by acetate CoA/acetoacetate CoA-transferase alpha subunit: FQB35_03405, atoD; acetate CoA/acetoacetate CoA-transferase beta subunit: FQB35_03410, FQB35_13620.
* Acetoacetyl-CoA <=> (S)-3-Hydroxybutanoyl-CoA. (S)-3-Hydroxybutanoyl-CoA + NADP+ <=> Acetoacetyl-CoA + NADPH + H+ (R01976, EC 1.1.1.157). Catalysed by 3-hydroxybutyryl-CoA dehydrogenase: FQB35_01040.
* (R)-3-Hydroxybutanoyl-CoA <=> Poly-beta-hydroxybutyrate. n (R)-3-Hydroxybutanoyl-CoA <=> Poly-beta-hydroxybutyrate + n CoA (R04254, EC 2.3.1.304). Catalysed by poly[(R)-3-hydroxyalkanoate] polymerase subunit PhaC: phaC (FQB35_11700); poly[(R)-3-hydroxyalkanoate] polymerase subunit PhaE: FQB35_01405, FQB35_11705.
* 3-Oxopropanoate <=> beta-Alanine. beta-Alanine + 2-Oxoglutarate <=> 3-Oxopropanoate + L-Glutamate (R00908, EC 2.6.1.120). Catalysed by beta-alanine---2-oxoglutarate transaminase: FQB35_11655.
* Propanoyl-CoA <=> Propanoyl phosphate. Propanoyl-CoA + Orthophosphate <=> Propanoyl phosphate + CoA (R00921, EC 2.3.1.8). Catalysed by putative phosphotransacetylase: FQB35_03290, FQB35_05885, FQB35_10045.
* L-Glutamate <=> L-Glutamine. L-Glutamine + H2O <=> L-Glutamate + Ammonia (R00256, EC 6.3.5.5). Catalysed by carbamoyl-phosphate synthase large subunit: carB; carbamoyl-phosphate synthase small subunit: carA.
* 2-Oxoglutaramate <=> 2-Oxoglutarate. 2-Oxoglutaramate + H2O <=> 2-Oxoglutarate + Ammonia (R00269, EC 3.5.1.3). Catalysed by omega-amidase: FQB35_11240.
* L-Glutamate <=> D-Glutamate (R00260, EC 5.1.1.3). Catalysed by glutamate racemase: murI (FQB35_14975).
* 2-Oxoglutarate <=> L-Glutamate. 2 L-Glutamate + NADP+ <=> L-Glutamine + 2-Oxoglutarate + NADPH + H+ (R00114, EC 1.4.1.13). Catalysed by glutamate synthase (NADPH) large chain: gltB; glutamate synthase (NADPH) small chain: FQB35_14845.
* (4R)-4-Hydroxy-2-oxoglutarate <=> L-erythro-4-Hydroxyglutamate. L-erythro-4-Hydroxyglutamate + 2-Oxoglutarate <=> (4R)-4-Hydroxy-2-oxoglutarate + L-Glutamate (R05052, EC 2.6.1.1). Catalysed by aspartate aminotransferase: FQB35_02780, FQB35_05280, FQB35_13255; aspartate aminotransferase: FQB35_00990.
* Glycine <=> L-2-Amino-3-oxobutanoic acid. Acetyl-CoA + Glycine <=> CoA + L-2-Amino-3-oxobutanoic acid (R00371, EC 2.3.1.29). Catalysed by glycine C-acetyltransferase: FQB35_05105, FQB35_14050.
* Glycine <=> L-Threonine. L-Threonine <=> Glycine + Acetaldehyde (R00751, EC 4.1.2.48). Catalysed by threonine aldolase: FQB35_04790.
* Ammonia <=> Hydroxylamine. Ammonia + NAD+ + H2O <=> Hydroxylamine + NADH + H+ (R00143, EC 1.7.99.1). Catalysed by hydroxylamine reductase: hcp (FQB35_12085).
* L-Aspartate <=> D-Aspartate (R00491, EC 5.1.1.13). Catalysed by aspartate racemase: FQB35_09145.
* Pyruvate <=> Acetyl-CoA. Acetyl-CoA + Formate <=> CoA + Pyruvate (R00212, EC 2.3.1.54). Catalysed by formate C-acetyltransferase: pflB (FQB35_05640).
* Pyruvate <=> L-Cysteine. L-Cysteine + H2O <=> Hydrogen sulfide + Pyruvate + Ammonia (R00782, EC 4.4.1.13). Catalysed by cysteine-S-conjugate beta-lyase: FQB35_14290.
* L-Cystine <=> Thiocysteine. L-Cystine + H2O <=> Pyruvate + Ammonia + Thiocysteine (R02408, EC 4.4.1.13). Catalysed by cysteine-S-conjugate beta-lyase: FQB35_14290.
* L-Cysteate <=> 3-Sulfopyruvate. L-Cysteate + 2-Oxoglutarate <=> 3-Sulfopyruvate + L-Glutamate (R02433, EC 2.6.1.1). Catalysed by aspartate aminotransferase: FQB35_02780, FQB35_05280, FQB35_13255; aspartate aminotransferase: FQB35_00990.
* D-Alanine <=> D-Alanyl-D-alanine. ATP + 2 D-Alanine <=> ADP + Orthophosphate + D-Alanyl-D-alanine (R01150, EC 6.3.2.4). Catalysed by D-alanine-D-alanine ligase: FQB35_13875.
* Pyruvate <=> Mercaptopyruvate. Mercaptopyruvate + Thioredoxin <=> Hydrogen sulfide + Pyruvate + Thioredoxin disulfide (R03105, EC 2.8.1.2). Catalysed by thiosulfate/3-mercaptopyruvate sulfurtransferase: FQB35_11960.
* 3-Sulfinylpyruvate <=> 3-Sulfino-L-alanine. 3-Sulfino-L-alanine + 2-Oxoglutarate <=> 3-Sulfinylpyruvate + L-Glutamate (R02619, EC 2.6.1.1). Catalysed by aspartate aminotransferase: FQB35_02780, FQB35_05280, FQB35_13255; aspartate aminotransferase: FQB35_00990.
* L-Cysteine + [Enzyme]-cysteine <=> [Enzyme]-S-sulfanylcysteine. [Enzyme]-cysteine + L-Cysteine <=> [Enzyme]-S-sulfanylcysteine + L-Alanine (R07460, EC 2.8.1.7). Catalysed by cysteine desulfurase: nifS (FQB35_06775), FQB35_08770.
* Mercaptopyruvate <=> L-Cysteine. L-Cysteine + 2-Oxoglutarate <=> Mercaptopyruvate + Glutamate (R00896, EC 2.6.1.1). Catalysed by aspartate aminotransferase: FQB35_02780, FQB35_05280, FQB35_13255; aspartate aminotransferase: FQB35_00990.
* Phosphoenolpyruvate <=> Pyruvate. Nucleoside triphosphate + Pyruvate <=> NDP + Phosphoenolpyruvate (R02320, EC 2.7.1.40). Catalysed by pyruvate kinase: pyk.
* Oxaloacetate <=> L-Aspartate. L-Aspartate + H2O + Oxygen <=> Oxaloacetate + Ammonia + Hydrogen peroxide (R00357, EC 1.4.3.16). Catalysed by L-aspartate oxidase: nadB.
* Oxaloacetate <=> Pyruvate. Oxaloacetate + 2 Sodium cation <=> Pyruvate + CO2 + 2 Sodium cation (R12212, EC 7.2.4.2). Catalysed by oxaloacetate decarboxylase (Na+ extruding) subunit alpha: FQB35_02775; carboxybiotin decarboxylase: FQB35_01285.
* L-Threonine <=> L-Threonine O-3-phosphate. L-Threonine + ATP <=> L-Threonine O-3-phosphate + ADP (R06531, EC 2.7.1.177). Catalysed by L-threonine kinase: FQB35_05195.
* L-Threonine O-3-phosphate <=> D-1-Aminopropan-2-ol O-phosphate. L-Threonine O-3-phosphate <=> D-1-Aminopropan-2-ol O-phosphate + CO2 (R06530, EC 4.1.1.81). Catalysed by threonine-phosphate decarboxylase: FQB35_05190.
* 2-Oxoglutarate <=> Succinyl-CoA. 2-Oxoglutarate + CoA + NAD+ <=> Succinyl-CoA + CO2 + NADH + H+ (R08549, EC 1.2.1.105). Catalysed by dihydrolipoyl dehydrogenase: lpdA, FQB35_12375.
* 5'-Methylthioadenosine <=> 5'-S-Methyl-5'-thioinosine. 5'-Methylthioadenosine + H2O <=> 5'-S-Methyl-5'-thioinosine + Ammonia (R09660, EC 3.5.4.31). Catalysed by 5-methylthioadenosine/S-adenosylhomocysteine deaminase: FQB35_05575, FQB35_13010.
* 4-Hydroxybutanoic acid <=> Succinate semialdehyde. 4-Hydroxybutanoic acid + NAD+ <=> Succinate semialdehyde + NADH + H+ (R01644, EC 1.1.1.61). Catalysed by 4-hydroxybutyrate dehydrogenase: FQB35_09320.
* 4-Hydroxybutanoic acid <=> 4-Hydroxybutyryl-CoA. 4-Hydroxybutanoic acid + Acetyl-CoA <=> 4-Hydroxybutyryl-CoA + Acetate (R05336, EC 2.8.3.-). Catalysed by 4-hydroxybutyrate CoA-transferase: FQB35_09325.
* 2-Methylpropanoyl-CoA <=> 2-Methylprop-2-enoyl-CoA. 2-Methylpropanoyl-CoA + Acceptor <=> 2-Methylprop-2-enoyl-CoA + Reduced acceptor (R02661, EC 1.3.8.1). Catalysed by butyryl-CoA dehydrogenase: FQB35_12695.
* (S)-4-Hydroxymandelate <=> 4-Hydroxyphenylglyoxylate. (S)-4-Hydroxymandelate + Oxygen <=> 4-Hydroxyphenylglyoxylate + Hydrogen peroxide (R06633, EC 1.1.3.46). Catalysed by 4-hydroxymandelate oxidase: FQB35_00670.
* Glycerone phosphate <=> Methylglyoxal. Glycerone phosphate <=> Methylglyoxal + Orthophosphate (R01016, EC 4.2.3.3). Catalysed by methylglyoxal synthase: mgsA (FQB35_07865).
* 2-Deoxy-5-keto-D-gluconic acid 6-phosphate <=> 2-Deoxy-5-keto-D-gluconic acid. 2-Deoxy-5-keto-D-gluconic acid + ATP <=> 2-Deoxy-5-keto-D-gluconic acid 6-phosphate + ADP (R05661, EC 2.7.1.92). Catalysed by 5-dehydro-2-deoxygluconokinase: iolC (FQB35_04045).
* GTP <=> Guanosine 3'-diphosphate 5'-triphosphate. ATP + GTP <=> AMP + Guanosine 3'-diphosphate 5'-triphosphate (R00429, EC 2.7.6.5). Catalysed by GTP diphosphokinase / guanosine-3',5'-bis(diphosphate) 3'-diphosphatase: FQB35_06620; GTP pyrophosphokinase: FQB35_10740.
* Guanosine 3'-diphosphate 5'-triphosphate <=> Guanosine 3',5'-bis(diphosphate). Guanosine 3'-diphosphate 5'-triphosphate + H2O <=> Guanosine 3',5'-bis(diphosphate) + Orthophosphate (R03409, EC 3.6.1.11, 3.6.1.40). Catalysed by exopolyphosphatase / guanosine-5'-triphosphate,3'-diphosphate pyrophosphatase: FQB35_01175.
* Guanosine 3',5'-bis(diphosphate) <=> GDP. Guanosine 3',5'-bis(diphosphate) + H2O <=> GDP + Diphosphate (R00336, EC 3.1.7.2). Catalysed by GTP diphosphokinase / guanosine-3',5'-bis(diphosphate) 3'-diphosphatase: FQB35_06620.
* GDP <=> GTP. GTP + Pyruvate <=> GDP + Phosphoenolpyruvate (R00430, EC 2.7.1.40). Catalysed by pyruvate kinase: pyk.
* Guanine <=> GMP. GMP + Diphosphate <=> Guanine + 5-Phospho-alpha-D-ribose 1-diphosphate (R01229, EC 2.4.2.8). Catalysed by hypoxanthine phosphoribosyltransferase: hpt (FQB35_05875), hpt (FQB35_09470).
* Xanthine <=> Xanthosine 5'-phosphate. Xanthosine 5'-phosphate + Diphosphate <=> Xanthine + 5-Phospho-alpha-D-ribose 1-diphosphate (R02142, EC 2.4.2.8). Catalysed by hypoxanthine phosphoribosyltransferase: hpt.
* Xanthosine 5'-phosphate <=> Xanthosine. Xanthosine 5'-phosphate + H2O <=> Xanthosine + Orthophosphate (R02719, EC 3.1.3.5). Catalysed by 5'/3'-nucleotidase: surE.
* Xanthosine <=> Xanthine. Xanthosine + Orthophosphate <=> Xanthine + alpha-D-Ribose 1-phosphate (R02297, EC 2.4.2.1). Catalysed by purine-nucleoside phosphorylase: FQB35_02105, FQB35_05580.
* dGTP <=> dGMP. dGTP + H2O <=> dGMP + Diphosphate (R01855, EC 3.6.1.-). Catalysed by XTP/dITP diphosphohydrolase: FQB35_11840.
* dGTP <=> Deoxyguanosine. dGTP + H2O <=> Deoxyguanosine + Triphosphate (R01856, EC 3.1.5.1). Catalysed by dGTPase: FQB35_08135.
* Deoxyguanosine <=> dGMP. dGMP + H2O <=> Deoxyguanosine + Orthophosphate (R01968, EC 3.1.3.5). Catalysed by 5'/3'-nucleotidase: surE.
* Deoxyguanosine <=> Guanine. Deoxyguanosine + Orthophosphate <=> Guanine + 2-Deoxy-D-ribose 1-phosphate (R01969, EC 2.4.2.1). Catalysed by purine-nucleoside phosphorylase: FQB35_02105, FQB35_05580.
* GTP <=> dGTP. GTP + Formate <=> dGTP + CO2 + H2O (R11633, EC 1.1.98.6). Catalysed by ribonucleoside-triphosphate reductase (formate): FQB35_00900.
* Tetrahydrofolate <=> Folinic acid. Folinic acid + L-Glutamate <=> Tetrahydrofolate + N-Formyl-L-glutamate (R03189, EC 2.1.2.5). Catalysed by glutamate formiminotransferase / 5-formyltetrahydrofolate cyclo-ligase: ftcD.
* Folinic acid <=> 5,10-Methenyltetrahydrofolate. ATP + Folinic acid + H+ <=> ADP + Orthophosphate + 5,10-Methenyltetrahydrofolate (R02301, EC 6.3.3.2). Catalysed by glutamate formiminotransferase / 5-formyltetrahydrofolate cyclo-ligase: ftcD; 5-formyltetrahydrofolate cyclo-ligase: FQB35_03335.
* Tetrahydrofolate <=> 10-Formyltetrahydrofolate. L-Methionyl-tRNA + 10-Formyltetrahydrofolate <=> Tetrahydrofolate + N-Formylmethionyl-tRNA (R03940, EC 2.1.2.9). Catalysed by methionyl-tRNA formyltransferase: FQB35_06215.
* Tetrahydrofolate <=> 5,10-Methenyltetrahydrofolate. 5'-Phosphoribosylglycinamide + 5,10-Methenyltetrahydrofolate + H2O <=> 5'-Phosphoribosyl-N-formylglycinamide + Tetrahydrofolate (R04326, EC 2.1.2.2). Catalysed by phosphoribosylglycinamide formyltransferase 1: FQB35_12230.
* L-Methionine <=> Methanethiol. O-Acetyl-L-homoserine + Methanethiol <=> L-Methionine + Acetate (R00651, EC 2.5.1.49). Catalysed by O-acetylhomoserine (thiol)-lyase: FQB35_04290.
* Thiosulfate <=> Sulfite. Thiosulfate + Cyanide ion <=> Sulfite + Thiocyanate (R01931, EC 2.8.1.1). Catalysed by thiosulfate/3-mercaptopyruvate sulfurtransferase: FQB35_11960.
* Adenosine <=> Adenine. Adenosine + Orthophosphate <=> Adenine + alpha-D-Ribose 1-phosphate (R01561, EC 2.4.2.1). Catalysed by purine-nucleoside phosphorylase: FQB35_02105, FQB35_05580; purine-nucleoside/S-methyl-5'-thioadenosine phosphorylase / adenosine deaminase: pgeF.
* AMP <=> Adenine. AMP + Diphosphate <=> Adenine + 5-Phospho-alpha-D-ribose 1-diphosphate (R00190, EC 2.4.2.7). Catalysed by adenine phosphoribosyltransferase: FQB35_06615.
* dATP <=> dADP. dATP + Pyruvate <=> dADP + Phosphoenolpyruvate (R01138, EC 2.7.1.40). Catalysed by pyruvate kinase: pyk.
* dADP <=> dAMP. ATP + dAMP <=> ADP + dADP (R01547, EC 2.7.4.3). Catalysed by adenylate kinase: FQB35_01740.
* dAMP <=> Deoxyadenosine. dAMP + H2O <=> Deoxyadenosine + Orthophosphate (R02088, EC 3.1.3.5). Catalysed by 5'/3'-nucleotidase: surE.
* Deoxyadenosine <=> Adenine. Deoxyadenosine + Orthophosphate <=> Adenine + 2-Deoxy-D-ribose 1-phosphate (R02557, EC 2.4.2.1). Catalysed by purine-nucleoside phosphorylase: FQB35_02105, FQB35_05580.
* ATP <=> dATP. ATP + Formate <=> dATP + CO2 + H2O (R11634, EC 1.1.98.6). Catalysed by ribonucleoside-triphosphate reductase (formate): FQB35_00900.
* Cob(I)yrinate a,c diamide <=> Adenosyl cobyrinate a,c diamide. Cob(I)yrinate a,c diamide + ATP <=> Adenosyl cobyrinate a,c diamide + Triphosphate (R05220, EC 2.5.1.17). Catalysed by cob(I)alamin adenosyltransferase: cobO.
* 1-(5'-Phosphoribosyl)-5-amino-4-imidazolecarboxamide <=> 5-Amino-4-imidazolecarboxyamide. 1-(5'-Phosphoribosyl)-5-amino-4-imidazolecarboxamide + Diphosphate <=> 5-Amino-4-imidazolecarboxyamide + 5-Phospho-alpha-D-ribose 1-diphosphate (R04378, EC 2.4.2.7). Catalysed by adenine phosphoribosyltransferase: FQB35_06615.
* Hypoxanthine <=> Adenine. Adenine + H2O <=> Hypoxanthine + Ammonia (R01244, EC 3.5.4.2). Catalysed by adenine deaminase: ade (FQB35_12985), ade (FQB35_13020).
* Hypoxanthine <=> Deoxyinosine. Deoxyinosine + Orthophosphate <=> Hypoxanthine + 2-Deoxy-D-ribose 1-phosphate (R02748, EC 2.4.2.1). Catalysed by purine-nucleoside phosphorylase: FQB35_02105, FQB35_05580.
* IMP <=> Hypoxanthine. IMP + Diphosphate <=> Hypoxanthine + 5-Phospho-alpha-D-ribose 1-diphosphate (R01132, EC 2.4.2.8). Catalysed by hypoxanthine phosphoribosyltransferase: hpt.
* Dimethylallyl diphosphate <=> tRNA containing 6-isopentenyladenosine. Dimethylallyl diphosphate + tRNA adenine <=> Diphosphate + tRNA containing 6-isopentenyladenosine (R01122, EC 2.5.1.75). Catalysed by tRNA dimethylallyltransferase: miaA (FQB35_07185).
* 2-Oxobutanoate <=> Propanoyl-CoA. 2-Oxobutanoate + CoA <=> Propanoyl-CoA + Formate (R06987, EC 2.3.1.54). Catalysed by formate C-acetyltransferase: pflB.
* D-Fructose 1-phosphate <=> Glycerone phosphate. D-Fructose 1-phosphate <=> Glycerone phosphate + D-Glyceraldehyde (R02568, EC 4.1.2.13). Catalysed by fructose-bisphosphate aldolase, class II: FQB35_02115, FQB35_03450, FQB35_04055, fba.
* D-Fructose 1-phosphate <=> D-Fructose 1,6-bisphosphate. ATP + D-Fructose 1-phosphate <=> ADP + D-Fructose 1,6-bisphosphate (R13203, EC 2.7.1.56). Catalysed by 1-phosphofructokinase: pfkB (FQB35_12180).
* D-Fructose <=> D-Fructose 1-phosphate. Protein N(pi)-phospho-L-histidine + D-Fructose <=> Protein histidine + D-Fructose 1-phosphate (R03232, EC 2.7.1.202). Catalysed by fructose PTS system EIIBC or EIIC component: FQB35_12175.
* beta-D-Glucose <=> beta-D-Glucose 6-phosphate. ATP + beta-D-Glucose <=> ADP + beta-D-Glucose 6-phosphate (R01600, EC 2.7.1.2). Catalysed by glucokinase: FQB35_05550.
* alpha-D-Glucose 6-phosphate <=> alpha-D-Glucose. Protein N(pi)-phospho-L-histidine + D-Glucose <=> Protein histidine + alpha-D-Glucose 6-phosphate (R02738, EC 2.7.1.199). Catalysed by sugar PTS system EIIA component: FQB35_08550; glucose PTS system EIICBA or EIICB component: FQB35_03425.
* CTP <=> CMP. CTP + H2O <=> CMP + Diphosphate (R00515, EC 3.6.1.-). Catalysed by nucleoside triphosphate pyrophosphatase: maf (FQB35_07915).
* CMP <=> Cytidine. CMP + H2O <=> Cytidine + Orthophosphate (R00511, EC 3.1.3.5). Catalysed by 5'/3'-nucleotidase: surE.
* Cytidine <=> Uridine. Cytidine + H2O <=> Uridine + Ammonia (R01878, EC 3.5.4.5). Catalysed by cytidine deaminase: FQB35_08630.
* Uracil <=> Pseudouridine 5'-phosphate. Uracil + D-Ribose 5-phosphate <=> Pseudouridine 5'-phosphate + H2O (R01055, EC 4.2.1.70). Catalysed by pseudouridylate synthase: FQB35_12080.
* Cytidine <=> Cytosine. Cytidine + Orthophosphate <=> Cytosine + alpha-D-Ribose 1-phosphate (R02296, EC 2.4.2.2). Catalysed by pyrimidine-nucleoside phosphorylase: FQB35_08625.
* CMP <=> Cytidine. ATP + Cytidine <=> ADP + CMP (R00513, EC 2.7.1.48). Catalysed by uridine kinase: FQB35_06860.
* CMP <=> Cytidine. UTP + Cytidine <=> UDP + CMP (R00516). Catalysed by uridine kinase: FQB35_06860.
* CMP <=> Cytidine. GTP + Cytidine <=> GDP + CMP (R00517, EC 2.7.1.48). Catalysed by uridine kinase: FQB35_06860.
* CMP <=> Cytidine. dATP + Cytidine <=> dADP + CMP (R01548). Catalysed by uridine kinase: FQB35_06860.
* CMP <=> Cytidine. dGTP + Cytidine <=> dGDP + CMP (R02091). Catalysed by uridine kinase: FQB35_06860.
* CMP <=> Cytidine. dCTP + Cytidine <=> dCDP + CMP (R02371). Catalysed by uridine kinase: FQB35_06860.
* CMP <=> Cytidine. dUTP + Cytidine <=> dUDP + CMP (R02372). Catalysed by uridine kinase: FQB35_06860.
* CDP <=> CMP. ATP + CMP <=> ADP + CDP (R00512, EC 2.7.4.25). Catalysed by CMP/dCMP kinase: FQB35_07225.
* dUDP <=> dUMP. ATP + dUMP <=> ADP + dUDP (R02098, EC 2.7.4.9). Catalysed by dTMP kinase: FQB35_14600.
* dUMP <=> dCMP. dCMP + H2O <=> dUMP + Ammonia (R01663, EC 3.5.4.12). Catalysed by dCMP deaminase: FQB35_13660.
* dUTP <=> UTP. UTP + Formate <=> dUTP + CO2 + H2O (R11635, EC 1.1.98.6). Catalysed by ribonucleoside-triphosphate reductase (formate): FQB35_00900.
* CTP <=> dCTP. CTP + Formate <=> dCTP + CO2 + H2O (R11636, EC 1.1.98.6). Catalysed by ribonucleoside-triphosphate reductase (formate): FQB35_00900.
* L-Lysine <=> (3S)-3,6-Diaminohexanoate (R00461, EC 5.4.3.2). Catalysed by lysine 2,3-aminomutase: ablA (FQB35_13850).
* (3S)-3,6-Diaminohexanoate <=> (3S,5S)-3,5-Diaminohexanoate (R03275, EC 5.4.3.3). Catalysed by beta-lysine 5,6-aminomutase beta subunit: FQB35_13830.
* (3S,5S)-3,5-Diaminohexanoate <=> (S)-5-Amino-3-oxohexanoic acid. (3S,5S)-3,5-Diaminohexanoate + H2O + NAD+ <=> (S)-5-Amino-3-oxohexanoic acid + Ammonia + NADH + H+ (R03349, EC 1.4.1.11). Catalysed by L-erythro-3,5-diaminohexanoate dehydrogenase: FQB35_13855.
* (S)-5-Amino-3-oxohexanoic acid <=> L-3-Aminobutyryl-CoA. (S)-5-Amino-3-oxohexanoic acid + Acetyl-CoA <=> L-3-Aminobutyryl-CoA + Acetoacetate (R10564, EC 2.3.1.247). Catalysed by 3-keto-5-aminohexanoate cleavage enzyme: FQB35_13630.
* L-3-Aminobutyryl-CoA <=> Crotonoyl-CoA. L-3-Aminobutyryl-CoA <=> Crotonoyl-CoA + Ammonia (R03030, EC 4.3.1.14). Catalysed by 3-aminobutyryl-CoA ammonia-lyase: FQB35_13740.
* 5-Aminopentanoate <=> D-Proline (R02825, EC 1.4.1.12). Catalysed by 2,4-diaminopentanoate dehydrogenase: FQB35_06685.
* Glutaconyl-1-CoA <=> Crotonoyl-CoA. Glutaconyl-1-CoA <=> Crotonoyl-CoA + CO2 (R03028, EC 1.3.8.6, 7.2.4.5). Catalysed by carboxybiotin decarboxylase: FQB35_01285.
* D-Lysine <=> (2R,5S)-2,5-Diaminohexanoate (R02852, EC 5.4.3.3). Catalysed by beta-lysine 5,6-aminomutase beta subunit: FQB35_13830.
* (2R,5S)-2,5-Diaminohexanoate <=> 2-Amino-5-oxohexanoate. (2R,5S)-2,5-Diaminohexanoate + H2O + NAD+ <=> 2-Amino-5-oxohexanoate + Ammonia + NADH + H+ (R04687, EC 1.4.1.12). Catalysed by 2,4-diaminopentanoate dehydrogenase: FQB35_06685.
* (2R,5S)-2,5-Diaminohexanoate <=> 2-Amino-5-oxohexanoate. (2R,5S)-2,5-Diaminohexanoate + H2O + NADP+ <=> 2-Amino-5-oxohexanoate + Ammonia + NADPH + H+ (R04688, EC 1.4.1.12). Catalysed by 2,4-diaminopentanoate dehydrogenase: FQB35_06685.
* D-Serine <=> Pyruvate. D-Serine <=> Pyruvate + Ammonia (R00221, EC 4.3.1.18). Catalysed by D-serine dehydratase: FQB35_04795.
* L-Serine <=> Dehydroalanine. L-Serine <=> Dehydroalanine + H2O (R00590, EC 4.3.1.17). Catalysed by L-serine dehydratase: sdaAB, sdaAA.
* L-Serine <=> 5,10-Methylenetetrahydromethanopterin. L-Serine + 5,6,7,8-Tetrahydromethanopterin <=> 5,10-Methylenetetrahydromethanopterin + Glycine + H2O (R09099, EC 2.1.2.1). Catalysed by glycine hydroxymethyltransferase: FQB35_06675.
* Hydroxyproline <=> L-1-Pyrroline-3-hydroxy-5-carboxylate. Hydroxyproline + NAD+ <=> L-1-Pyrroline-3-hydroxy-5-carboxylate + NADH + H+ (R03291, EC 1.5.1.2). Catalysed by pyrroline-5-carboxylate reductase: proC.
* Hydroxyproline <=> L-1-Pyrroline-3-hydroxy-5-carboxylate. Hydroxyproline + NADP+ <=> L-1-Pyrroline-3-hydroxy-5-carboxylate + NADPH + H+ (R03293, EC 1.5.1.2). Catalysed by pyrroline-5-carboxylate reductase: proC.
* alpha-D-Ribose 1-phosphate <=> D-Ribose 5-phosphate (R01057, EC 5.4.2.2, 5.4.2.7). Catalysed by phosphoglucomutase: FQB35_02705, FQB35_13425; phosphopentomutase: FQB35_05585.
* UMP <=> UTP. UTP + H2O <=> UMP + Diphosphate (R00662, EC 3.6.1.-). Catalysed by nucleoside triphosphate pyrophosphatase: maf.
* UMP <=> Uridine. UMP + H2O <=> Uridine + Orthophosphate (R00963, EC 3.1.3.5). Catalysed by 5'/3'-nucleotidase: surE.
* UMP <=> Uracil. UMP + Diphosphate <=> Uracil + 5-Phospho-alpha-D-ribose 1-diphosphate (R00966, EC 2.4.2.9). Catalysed by uracil phosphoribosyltransferase: FQB35_13665; pyrimidine operon attenuation protein / uracil phosphoribosyltransferase: pyrR (FQB35_06170).
* UMP <=> Uridine. UTP + Uridine <=> UDP + UMP (R00967). Catalysed by uridine kinase: FQB35_06860.
* UMP <=> Uridine. GTP + Uridine <=> GDP + UMP (R00968, EC 2.7.1.48). Catalysed by uridine kinase: FQB35_06860.
* UMP <=> Uridine. ITP + Uridine <=> IDP + UMP (R00970). Catalysed by uridine kinase: FQB35_06860.
* UMP <=> Uridine. dGTP + Uridine <=> dGDP + UMP (R01880). Catalysed by uridine kinase: FQB35_06860.
* UMP <=> Uridine. dTTP + Uridine <=> dTDP + UMP (R02097). Catalysed by uridine kinase: FQB35_06860.
* UMP <=> Uridine. dCTP + Uridine <=> dCDP + UMP (R02327). Catalysed by uridine kinase: FQB35_06860.
* UMP <=> Uridine. dUTP + Uridine <=> dUDP + UMP (R02332). Catalysed by uridine kinase: FQB35_06860.
* Thiamin diphosphate <=> Thiamin monophosphate. Thiamin diphosphate + H2O <=> Thiamin monophosphate + Orthophosphate (R00615, EC 3.6.1.-). Catalysed by ribosome biogenesis GTPase / thiamine phosphate phosphatase: rsgA.
* Thiamin diphosphate <=> Thiamin triphosphate. Thiamin diphosphate + ADP <=> Thiamin triphosphate + AMP (R11319, EC 2.7.4.3). Catalysed by adenylate kinase: FQB35_01740.
* myo-Inositol <=> 2,4,6/3,5-Pentahydroxycyclohexanone. myo-Inositol + NAD+ <=> 2,4,6/3,5-Pentahydroxycyclohexanone + NADH + H+ (R01183, EC 1.1.1.18). Catalysed by myo-inositol 2-dehydrogenase / D-chiro-inositol 1-dehydrogenase: iolG (FQB35_04025), iolG (FQB35_04075).
* 2,4,6/3,5-Pentahydroxycyclohexanone <=> 3D-3,5/4-Trihydroxycyclohexane-1,2-dione. 2,4,6/3,5-Pentahydroxycyclohexanone <=> 3D-3,5/4-Trihydroxycyclohexane-1,2-dione + H2O (R02782, EC 4.2.1.44). Catalysed by inosose dehydratase: iolE (FQB35_04070).
